Pathway: Metabolic pathways - Glutamicibacter arilaitensis (part 5 of 7)
KEGG pathway aai01100
Organism: Glutamicibacter arilaitensis (Prokaryotes > Bacteria > Actinomycetota > Glutamicibacter)
Derived from the reference map by orthology, which does not show that the pathway is active here.

## Further reactions
- trans-Cinnamate <=> cis-3-(3-Carboxyethenyl)-3,5-cyclohexadiene-1,2-diol. trans-Cinnamate + Oxygen + NADH + H+ <=> cis-3-(3-Carboxyethenyl)-3,5-cyclohexadiene-1,2-diol + NAD+ (R06783, EC 1.14.12.19). Catalysed by 3-phenylpropionate/trans-cinnamate dioxygenase ferredoxin reductase component: AARI_27120, AARI_27900; 3-phenylpropionate/trans-cinnamate dioxygenase ferredoxin component: hcaC (AARI_27910).
- Oxaloacetate <=> L-Aspartate. L-Aspartate + 2-Oxoglutarate <=> Oxaloacetate + L-Glutamate (R00355, EC 2.6.1.1). Catalysed by aspartate aminotransferase: aspC.
- Pyruvate <=> L-Alanine. L-Alanine + 2-Oxoglutarate <=> Pyruvate + L-Glutamate (R00258, EC 2.6.1.2). Catalysed by alanine-synthesizing transaminase: alaT (AARI_22430).
- (6Z,9Z,12Z,15Z,18Z,21Z)-Tetracosahexaenoyl-CoA => (2E,6Z,9Z,12Z,15Z,18Z,21Z)-Tetracosaheptaenoyl-CoA. (6Z,9Z,12Z,15Z,18Z,21Z)-Tetracosahexaenoyl-CoA + Oxygen <=> (2E,6Z,9Z,12Z,15Z,18Z,21Z)-Tetracosaheptaenoyl-CoA + Hydrogen peroxide (R07934, EC 1.3.3.6). Catalysed by acyl-CoA oxidase: aco.
- (6Z,9Z,12Z,15Z,18Z)-Tetracosapentaenoyl-CoA => (2E,6Z,9Z,12Z,15Z,18Z)-Tetracosahexaenoyl-CoA. (6Z,9Z,12Z,15Z,18Z)-Tetracosapentaenoyl-CoA + Oxygen <=> (2E,6Z,9Z,12Z,15Z,18Z)-Tetracosahexaenoyl-CoA + Hydrogen peroxide (R07950, EC 1.3.3.6). Catalysed by acyl-CoA oxidase: aco.
- N-Acetyl-L-citrulline <=> L-Citrulline. N-Acetyl-L-citrulline + H2O <=> Acetate + L-Citrulline (R09107, EC 3.5.1.16). Catalysed by acetylornithine deacetylase: argE.
- Anthraniloyl-CoA <=> 2-Methylquinolin-4-ol. Anthraniloyl-CoA + 2 Malonyl-CoA <=> 2-Methylquinolin-4-ol + 3 CO2 + 3 CoA (R12049, EC 2.3.1.-). Catalysed by acyl carrier protein: acpP (AARI_15290).
- Indoleglycerol phosphate <=> Indole. Indoleglycerol phosphate <=> Indole + D-Glyceraldehyde 3-phosphate (R02340, EC 4.2.1.20). Catalysed by tryptophan synthase alpha chain: trpA; tryptophan synthase beta chain: trpB.
- Nitrite <=> Nitric oxide. Nitric oxide + H2O + Ferricytochrome c <=> Nitrite + Ferrocytochrome c + H+ (R00783, EC 1.7.2.1). Catalysed by nitrite reductase (NO-forming): AARI_21100.
- Nitrite <=> Nitric oxide. Nitric oxide + H2O + Oxidized azurin <=> Nitrite + Reduced azurin + H+ (R00785, EC 1.7.2.1). Catalysed by nitrite reductase (NO-forming): AARI_21100.
- L-2-Amino-6-oxoheptanedioate <=> meso-2,6-Diaminoheptanedioate. meso-2,6-Diaminoheptanedioate + NADP+ + H2O <=> L-2-Amino-6-oxoheptanedioate + Ammonia + NADPH + H+ (R02755, EC 1.4.1.16). Catalysed by diaminopimelate dehydrogenase: ddh (AARI_01410).
- Acetate <=> Acetyl-CoA. ATP + Acetate + CoA <=> AMP + Diphosphate + Acetyl-CoA (R00235, EC 6.2.1.1). Catalysed by acetyl-CoA synthetase: acsA (AARI_02530), AARI_14920, AARI_14930, acsA (AARI_25010).
- 2-Oxo-3-hydroxy-4-phosphobutanoate <=> O-Phospho-4-hydroxy-L-threonine. O-Phospho-4-hydroxy-L-threonine + 2-Oxoglutarate <=> 2-Oxo-3-hydroxy-4-phosphobutanoate + L-Glutamate (R05085, EC 2.6.1.52). Catalysed by phosphoserine aminotransferase: serC.
- L-Lysine <=> Cadaverine. L-Lysine <=> Cadaverine + CO2 (R00462, EC 4.1.1.18). Catalysed by lysine decarboxylase: AARI_09570.
- Thiamin monophosphate <=> Thiamine. Thiamin monophosphate + H2O <=> Thiamine + Orthophosphate (R02135, EC 3.1.3.100). Catalysed by ribosome biogenesis GTPase / thiamine phosphate phosphatase: AARI_12300.
- 2-trans,6-trans-Farnesal <=> Farnesoic acid. 2-trans,6-trans-Farnesal + NAD+ + H2O <=> Farnesoic acid + NADH + H+ (R08146, EC 1.2.1.3). Catalysed by aldehyde dehydrogenase (NAD+): AARI_00620, AARI_07370.
- 3-Ureidopropionate <=> beta-Alanine. 3-Ureidopropionate + H2O <=> beta-Alanine + CO2 + Ammonia (R00905, EC 3.5.1.6). Catalysed by beta-ureidopropionase / N-carbamoyl-L-amino-acid hydrolase: AARI_31520.
- (R)-3-Ureidoisobutyrate <=> (R)-3-Amino-2-methylpropanoate. (R)-3-Ureidoisobutyrate + H2O <=> (R)-3-Amino-2-methylpropanoate + CO2 + Ammonia (R04666, EC 3.5.1.6). Catalysed by beta-ureidopropionase / N-carbamoyl-L-amino-acid hydrolase: AARI_31520.
- L-Threonine <=> 2-Oxobutanoate. L-Threonine <=> 2-Oxobutanoate + Ammonia (R00996, EC 4.3.1.19). Catalysed by threonine dehydratase: ilvA.
- N-Acetyl-D-mannosamine 6-phosphate <=> N-Acetylneuraminate 9-phosphate. N-Acetylneuraminate 9-phosphate + Orthophosphate <=> N-Acetyl-D-mannosamine 6-phosphate + Phosphoenolpyruvate + H2O (R04435, EC 2.5.1.56). Catalysed by N-acetylneuraminate synthase: AARI_34160.
- Ammonia <=> L-Glutamine. ATP + L-Glutamate + Ammonia <=> ADP + Orthophosphate + L-Glutamine (R00253, EC 6.3.1.2). Catalysed by glutamine synthetase: glnA (AARI_20350), glnA (AARI_20580).
- Very-long-chain acyl-CoA <=> Very-long-chain alpha-carboxyacyl-CoA. ATP + Very-long-chain acyl-CoA + HCO3- <=> ADP + Orthophosphate + Very-long-chain alpha-carboxyacyl-CoA (R13256, EC 6.4.1.-). Catalysed by acetyl-CoA/propionyl-CoA/long-chain acyl-CoA carboxylase, biotin carboxylase, biotin carboxyl carrier protein: AARI_06380, AARI_08310; propionyl-CoA/long-chain acyl-CoA carboxylase carboxyl transferase subunit: AARI_08560.
- Propanoyl-CoA <=> Propenoyl-CoA. Propanoyl-CoA + Oxygen <=> Propenoyl-CoA + Hydrogen peroxide (R12356, EC 1.3.3.6). Catalysed by acyl-CoA oxidase: aco.
- 3-Oxopropanoate <=> Acetyl-CoA. 3-Oxopropanoate + CoA + NAD+ <=> Acetyl-CoA + CO2 + NADH + H+ (R00705, EC 1.2.1.18, 1.2.1.27). Catalysed by malonate-semialdehyde dehydrogenase (acetylating) / methylmalonate-semialdehyde dehydrogenase: msmA (AARI_25940).
- 3-Oxopropanoate <=> Acetyl-CoA. 3-Oxopropanoate + CoA + NADP+ <=> Acetyl-CoA + CO2 + NADPH + H+ (R00706, EC 1.2.1.18). Catalysed by malonate-semialdehyde dehydrogenase (acetylating) / methylmalonate-semialdehyde dehydrogenase: msmA.
- 2-Hydroxy-5-carboxymethylmuconate semialdehyde <=> 5-Carboxymethyl-2-hydroxymuconate. 2-Hydroxy-5-carboxymethylmuconate semialdehyde + NAD+ + H2O <=> 5-Carboxymethyl-2-hydroxymuconate + NADH + H+ (R04418, EC 1.2.1.60). Catalysed by 5-carboxymethyl-2-hydroxymuconic-semialdehyde dehydrogenase: hpaE (AARI_13290).
- L-Ribulose 5-phosphate <=> D-Xylulose 5-phosphate (R05850, EC 5.1.3.4). Catalysed by L-ribulose-5-phosphate 4-epimerase: araD (AARI_33670).
- Acetoacetate <=> (R)-3-Hydroxybutanoate. (R)-3-Hydroxybutanoate + NAD+ <=> Acetoacetate + NADH + H+ (R01361, EC 1.1.1.30). Catalysed by 3-hydroxybutyrate dehydrogenase: bdhA (AARI_28270).
- 3-Aminopropanal <=> beta-Alanine. 3-Aminopropanal + NAD+ + H2O <=> beta-Alanine + NADH + H+ (R00904, EC 1.2.1.3). Catalysed by aldehyde dehydrogenase (NAD+): AARI_00620, AARI_07370.
- 8-Amino-7-(carboxyamino)nonanoate <=> Dethiobiotin. 8-Amino-7-(carboxyamino)nonanoate + ATP <=> Dethiobiotin + ADP + Orthophosphate (R12934, EC 6.3.3.3). Catalysed by dethiobiotin synthetase: bioD.
- L-Glutamate + L-Cysteine <=> gamma-L-Glutamyl-L-cysteine. ATP + L-Glutamate + L-Cysteine <=> ADP + Orthophosphate + gamma-L-Glutamyl-L-cysteine (R00894, EC 6.3.2.2). Catalysed by glutamate---cysteine ligase / carboxylate-amine ligase: AARI_22670, AARI_31810, AARI_31940.
- Decaprenol phosphate + UDP-N-acetyl-D-glucosamine <=> GlcNAc-pyrophosphoryldecaprenol. UDP-N-acetyl-D-glucosamine + Decaprenol phosphate <=> UMP + GlcNAc-pyrophosphoryldecaprenol (R12075, EC 2.7.8.35). Catalysed by UDP-GlcNAc:undecaprenyl-phosphate/decaprenyl-phosphate GlcNAc-1-phosphate transferase: AARI_12660.
- 1D-myo-Inositol 3-phosphate <=> myo-Inositol. 1D-myo-Inositol 3-phosphate + H2O <=> myo-Inositol + Orthophosphate (R01187, EC 3.1.3.25). Catalysed by myo-inositol-1(or 4)-monophosphatase: suhB (AARI_05840), suhB (AARI_08630).
- N4-Acetylaminobutanal <=> 4-Acetamidobutanoate. N4-Acetylaminobutanal + NAD+ + H2O <=> 4-Acetamidobutanoate + NADH + H+ (R05050, EC 1.2.1.3). Catalysed by aldehyde dehydrogenase (NAD+): AARI_00620, AARI_07370.
- 1-Acyl-sn-glycerol 3-phosphate <=> Phosphatidate. Phosphatidate + CoA <=> 1-Acyl-sn-glycerol 3-phosphate + Acyl-CoA (R02241, EC 2.3.1.51). Catalysed by 1-acyl-sn-glycerol-3-phosphate acyltransferase: AARI_12040, AARI_19090.
- 2,5-Dioxopentanoate <=> 2-Oxoglutarate. 2,5-Dioxopentanoate + NADP+ + H2O <=> 2-Oxoglutarate + NADPH + H+ (R00264, EC 1.2.1.3). Catalysed by aldehyde dehydrogenase (NAD+): AARI_00620, AARI_07370.
- (S)-1-Pyrroline-5-carboxylate <=> L-Proline. L-Proline + NAD+ <=> (S)-1-Pyrroline-5-carboxylate + NADH + H+ (R01248, EC 1.5.1.2). Catalysed by pyrroline-5-carboxylate reductase: proC.
- alpha-D-Glucose 6-phosphate <=> D-Glucose 1-phosphate. D-Glucose 1-phosphate <=> alpha-D-Glucose 6-phosphate (R00959, EC 5.4.2.2). Catalysed by phosphoglucomutase: pgm.
- Phosphatidate <=> CDP-diacylglycerol. CTP + Phosphatidate <=> Diphosphate + CDP-diacylglycerol (R01799, EC 2.7.7.41). Catalysed by phosphatidate cytidylyltransferase: cdsA (AARI_09680).
- Dihydrolipoylprotein <=> Enzyme N6-(dihydrolipoyl)lysine. Dihydrolipoylprotein + Lipoyl-carrier protein E2 <=> Glycine cleavage system H + Enzyme N6-(dihydrolipoyl)lysine (R12432, EC 2.3.1.204). Catalysed by lipoyl-[GcvH]:protein N-lipoyltransferase: AARI_17750.
- L-Arogenate <=> L-Phenylalanine. L-Arogenate <=> L-Phenylalanine + H2O + CO2 (R00691, EC 4.2.1.51, 4.2.1.91). Catalysed by cyclohexadienyl dehydratase: pheC; prephenate dehydratase: AARI_00690, AARI_10500.
- N-Acetyl-D-mannosamine <=> N-Acetylneuraminate. N-Acetylneuraminate + Orthophosphate <=> N-Acetyl-D-mannosamine + Phosphoenolpyruvate + H2O (R01804, EC 2.5.1.56). Catalysed by N-acetylneuraminate synthase: AARI_34160.
- Hexadecanoic acid <=> Palmitoyl-CoA. ATP + Hexadecanoic acid + CoA <=> AMP + Palmitoyl-CoA + Diphosphate (R01280, EC 6.2.1.3). Catalysed by long-chain-fatty-acid---CoA ligase: AARI_07800, AARI_12010, AARI_28430, AARI_29000.
- D-Ribose 5-phosphate <=> 5-Phospho-alpha-D-ribose 1-diphosphate. ATP + D-Ribose 5-phosphate <=> AMP + 5-Phospho-alpha-D-ribose 1-diphosphate (R01049, EC 2.7.6.1). Catalysed by ribose-phosphate pyrophosphokinase: prs (AARI_07970).
- Plastoquinol + Oxidized plastocyanin => Plastoquinone + Reduced plastocyanin. Plastoquinol + 2 Oxidized plastocyanin + 2 H+ <=> Plastoquinone + 2 Reduced plastocyanin + 4 H+ (R03817, EC 7.1.1.6). Catalysed by cytochrome b6-f complex iron-sulfur subunit: AARI_19890.
- D-Ribose 5-phosphate + D-Glyceraldehyde 3-phosphate + L-Glutamine <=> Pyridoxal phosphate. D-Ribose 5-phosphate + D-Glyceraldehyde 3-phosphate + L-Glutamine <=> Pyridoxal phosphate + L-Glutamate + 3 H2O + Orthophosphate (R10089, EC 4.3.3.6). Catalysed by pyridoxal 5'-phosphate synthase pdxS subunit: pdxS (AARI_17600); pyridoxal 5'-phosphate synthase pdxT subunit: pdxT (AARI_17500).
- 2-Oxoadipate <=> Glutaryl-CoA. 2-Oxoadipate + CoA + NAD+ <=> Glutaryl-CoA + CO2 + NADH + H+ (R01933, EC 1.2.1.-). Catalysed by dihydrolipoyl dehydrogenase: lpdA.
- Cadaverine <=> N-Hydroxycadaverine. Cadaverine + FADH2 + Oxygen <=> N-Hydroxycadaverine + FAD + H2O (R13598, EC 1.14.13.-). Catalysed by putrescine/cadaverine/1,3-diaminopropane N-hydroxylase: AARI_09560.
- Malonyl-[acyl-carrier protein] + Hexadecanoyl-[acp] <=> 3-Oxostearoyl-[acp]. Hexadecanoyl-[acp] + Malonyl-[acyl-carrier protein] <=> 3-Oxostearoyl-[acp] + Acyl-carrier protein + CO2 (R07762, EC 2.3.1.179). Catalysed by 3-oxoacyl-[acyl-carrier-protein] synthase II: AARI_15280.
- 3-Oxostearoyl-[acp] <=> (3R)-3-Hydroxyoctadecanoyl-[acyl-carrier protein]. 3-Oxostearoyl-[acp] + NADPH + H+ <=> (3R)-3-Hydroxyoctadecanoyl-[acyl-carrier protein] + NADP+ (R07763, EC 1.1.1.100). Catalysed by 3-oxoacyl-[acyl-carrier protein] reductase: fabG, AARI_16150.
- Octanoic acid <=> [Lipoyl-carrier protein E2]-N6-octanoyl-L-lysine. ATP + Octanoic acid + Lipoyl-carrier protein E2 <=> [Lipoyl-carrier protein E2]-N6-octanoyl-L-lysine + AMP + Diphosphate (R12429, EC 6.3.1.20). Catalysed by lipoate---protein ligase: lplA (AARI_16020).
- Retinol <=> Retinal. Retinol + NAD+ <=> Retinal + NADH + H+ (R02124, EC 1.1.1.1). Catalysed by alcohol dehydrogenase, propanol-preferring: AARI_01380.
- CoA <=> Acyl-carrier protein. CoA + Apo-[acyl-carrier protein] <=> Adenosine 3',5'-bisphosphate + Acyl-carrier protein (R01625, EC 2.7.8.7, 2.7.8.-). Catalysed by holo-[acyl-carrier protein] synthase: acpS (AARI_23100); 4'-phosphopantetheinyl transferase: AARI_32800.
- Acetoacetyl-CoA <=> Acetoacetate. Succinyl-CoA + Acetoacetate <=> Succinate + Acetoacetyl-CoA (R00410, EC 2.8.3.5). Catalysed by 3-oxoacid CoA-transferase subunit A: scoA (AARI_28480); 3-oxoacid CoA-transferase subunit B: scoB (AARI_28490).
- Acetoacetyl-CoA <=> (S)-3-Hydroxybutanoyl-CoA. (S)-3-Hydroxybutanoyl-CoA + NADP+ <=> Acetoacetyl-CoA + NADPH + H+ (R01976, EC 1.1.1.157). Catalysed by 3-hydroxybutyryl-CoA dehydrogenase: hbd, AARI_24480.
- 3-Oxopropanoate <=> beta-Alanine. beta-Alanine + 2-Oxoglutarate <=> 3-Oxopropanoate + L-Glutamate (R00908, EC 2.6.1.19, 2.6.1.55). Catalysed by 4-aminobutyrate aminotransferase / (S)-3-amino-2-methylpropionate transaminase / 5-aminovalerate transaminase: gabT; taurine---2-oxoglutarate transaminase: AARI_25950.
- Propanoyl-CoA <=> 2-Methylacetoacetyl-CoA. Propanoyl-CoA + Acetyl-CoA <=> CoA + 2-Methylacetoacetyl-CoA (R00927, EC 2.3.1.16). Catalysed by acetyl-CoA acyltransferase: fadA.
- Propanoyl-CoA <=> Enzyme N6-(S-propyldihydrolipoyl)lysine. Propanoyl-CoA + Enzyme N6-(dihydrolipoyl)lysine <=> CoA + Enzyme N6-(S-propyldihydrolipoyl)lysine (R10998, EC 2.3.1.168). Catalysed by 2-oxoisovalerate dehydrogenase E2 component (dihydrolipoyl transacylase): AARI_09810, AARI_24250, AARI_28690.
- Fumarate <=> L-Aspartate. L-Aspartate <=> Fumarate + Ammonia (R00490, EC 4.3.1.1). Catalysed by aspartate ammonia-lyase: aspA (AARI_28600), aspA (AARI_31550).
- L-Glutamate <=> L-Glutamine. L-Glutamine + H2O <=> L-Glutamate + Ammonia (R00256, EC 3.5.1.2, 6.3.5.5). Catalysed by glutaminase: glsA (AARI_30730), AARI_32090; carbamoyl-phosphate synthase large subunit: carB; carbamoyl-phosphate synthase small subunit: carA; phosphoribosylformylglycinamidine synthase subunit PurQ / glutaminase: purQ.
- L-Glutamate <=> D-Glutamate (R00260, EC 5.1.1.3). Catalysed by glutamate racemase: murI (AARI_12930).
- 2-Oxoglutarate <=> L-Glutamate. 2 L-Glutamate + NADP+ <=> L-Glutamine + 2-Oxoglutarate + NADPH + H+ (R00114, EC 1.4.1.13). Catalysed by glutamate synthase (NADPH) large chain: gltB; glutamate synthase (NADPH) small chain: gltD.
- L-Glutamate <=> (S)-1-Pyrroline-5-carboxylate. (S)-1-Pyrroline-5-carboxylate + NAD+ + 2 H2O <=> L-Glutamate + NADH + H+ (R00707, EC 1.2.1.88). Catalysed by RHH-type transcriptional regulator, proline utilization regulon repressor / proline dehydrogenase / delta 1-pyrroline-5-carboxylate dehydrogenase: putA.
- 2-Oxoglutarate <=> L-Glutamate. L-Glutamate + NAD+ + H2O <=> 2-Oxoglutarate + Ammonia + NADH + H+ (R00243, EC 1.4.1.2). Catalysed by glutamate dehydrogenase: gdh (AARI_20900).
- Glycine + 2-Oxoglutarate <=> Glyoxylate + L-Glutamate. Glycine + H2O + Oxygen <=> Glyoxylate + Ammonia + Hydrogen peroxide (R00366, EC 1.4.3.3). Catalysed by D-amino-acid oxidase: dao (AARI_18930).
- Glyoxylate <=> 2-Hydroxy-3-oxopropanoate. 2 Glyoxylate <=> 2-Hydroxy-3-oxopropanoate + CO2 (R00013, EC 4.1.1.47). Catalysed by tartronate-semialdehyde synthase: gcl (AARI_32340).
- (4R)-4-Hydroxy-2-oxoglutarate <=> L-erythro-4-Hydroxyglutamate. L-erythro-4-Hydroxyglutamate + 2-Oxoglutarate <=> (4R)-4-Hydroxy-2-oxoglutarate + L-Glutamate (R05052, EC 2.6.1.1). Catalysed by aspartate aminotransferase: aspC.
- L-erythro-4-Hydroxyglutamate <=> L-1-Pyrroline-3-hydroxy-5-carboxylate. L-1-Pyrroline-3-hydroxy-5-carboxylate + NAD+ + 2 H2O <=> L-erythro-4-Hydroxyglutamate + NADH + H+ (R04444, EC 1.2.1.88). Catalysed by RHH-type transcriptional regulator, proline utilization regulon repressor / proline dehydrogenase / delta 1-pyrroline-5-carboxylate dehydrogenase: putA.
- L-erythro-4-Hydroxyglutamate <=> L-1-Pyrroline-3-hydroxy-5-carboxylate. L-1-Pyrroline-3-hydroxy-5-carboxylate + NADP+ + 2 H2O <=> L-erythro-4-Hydroxyglutamate + NADPH + H+ (R04445, EC 1.2.1.88). Catalysed by RHH-type transcriptional regulator, proline utilization regulon repressor / proline dehydrogenase / delta 1-pyrroline-5-carboxylate dehydrogenase: putA.
- L-erythro-4-Hydroxyglutamate <=> L-4-Hydroxyglutamate semialdehyde. L-erythro-4-Hydroxyglutamate + NADH + H+ <=> L-4-Hydroxyglutamate semialdehyde + NAD+ + H2O (R05051, EC 1.2.1.88). Catalysed by RHH-type transcriptional regulator, proline utilization regulon repressor / proline dehydrogenase / delta 1-pyrroline-5-carboxylate dehydrogenase: putA.
- Glyoxylate <=> Glycolate. Glycolate + Acceptor <=> Glyoxylate + Reduced acceptor (R00476, EC 1.1.99.14). Catalysed by glycolate dehydrogenase FAD-linked subunit: AARI_05340, AARI_25960.
- L-Serine + Glyoxylate <=> Glycine + Hydroxypyruvate. L-Serine + Pyruvate <=> Hydroxypyruvate + L-Alanine (R00585, EC 2.6.1.51). Catalysed by alanine-glyoxylate transaminase / serine-glyoxylate transaminase / serine-pyruvate transaminase: AARI_10400.
- Pyridoxine <=> Pyridoxine phosphate. ATP + Pyridoxine <=> ADP + Pyridoxine phosphate (R01909, EC 2.7.1.35). Catalysed by pyridoxine kinase: AARI_03550.
- Hydroxypyruvate <=> 2-Hydroxy-3-oxopropanoate (R01394, EC 5.3.1.22). Catalysed by hydroxypyruvate isomerase: AARI_32370.
- Glycine <=> L-2-Amino-3-oxobutanoic acid. Acetyl-CoA + Glycine <=> CoA + L-2-Amino-3-oxobutanoic acid (R00371, EC 2.3.1.29). Catalysed by glycine C-acetyltransferase: kbl (AARI_09040).
- Glycine <=> L-Threonine. L-Threonine <=> Glycine + Acetaldehyde (R00751, EC 4.1.2.48). Catalysed by threonine aldolase: AARI_19820.
- L-Threonine <=> L-2-Amino-3-oxobutanoic acid. L-Threonine + NAD+ <=> L-2-Amino-3-oxobutanoic acid + NADH + H+ (R01465, EC 1.1.1.103). Catalysed by threonine 3-dehydrogenase: tdh (AARI_09030).
- Pyruvate <=> (S)-Lactate. (S)-Lactate + 2 Ferricytochrome c <=> Pyruvate + 2 Ferrocytochrome c + 2 H+ (R00196, EC 1.1.2.3). Catalysed by L-lactate dehydrogenase (cytochrome): lldD (AARI_31060).
- Acetate <=> Acetyl adenylate. ATP + Acetate <=> Diphosphate + Acetyl adenylate (R00316, EC 6.2.1.1). Catalysed by acetyl-CoA synthetase: acsA, AARI_14920, AARI_14930.
- Acetyl adenylate <=> Acetyl-CoA. Acetyl adenylate + CoA <=> AMP + Acetyl-CoA (R00236, EC 6.2.1.1). Catalysed by acetyl-CoA synthetase: acsA, AARI_14920, AARI_14930.
- Acetaldehyde <=> Acetate. Acetaldehyde + NAD+ + H2O <=> Acetate + NADH + H+ (R00710, EC 1.2.1.3). Catalysed by aldehyde dehydrogenase (NAD+): AARI_00620, AARI_07370.
- Acetaldehyde <=> Acetate. Acetaldehyde + NADP+ + H2O <=> Acetate + NADPH + H+ (R00711, EC 1.2.1.-). Catalysed by aldehyde dehydrogenase: AARI_01370.
- Pyruvate <=> Acetyl-CoA. Pyruvate + CoA + NAD+ <=> Acetyl-CoA + CO2 + NADH + H+ (R00209, EC 1.2.1.104). Catalysed by pyruvate dehydrogenase E1 component: aceE (AARI_15320); dihydrolipoyl dehydrogenase: lpdA; pyruvate dehydrogenase E2 component (dihydrolipoyllysine-residue acetyltransferase): sucB (AARI_20280).
- Pyruvate <=> (R)-Lactate. (R)-Lactate + Acceptor <=> Pyruvate + Reduced acceptor (R00297, EC 1.1.99.6). Catalysed by D-lactate dehydrogenase: AARI_01540.
- Pyruvate <=> (R)-Lactate. (R)-Lactate + NAD+ <=> Pyruvate + NADH + H+ (R00704, EC 1.1.1.28). Catalysed by D-lactate dehydrogenase (quinone): dld (AARI_22340).
- Pyruvate <=> L-Cysteine. L-Cysteine + H2O <=> Hydrogen sulfide + Pyruvate + Ammonia (R00782, EC 4.4.1.28). Catalysed by L-cysteine desulfidase: AARI_17900.
- L-Cysteate <=> 3-Sulfopyruvate. L-Cysteate + 2-Oxoglutarate <=> 3-Sulfopyruvate + L-Glutamate (R02433, EC 2.6.1.1). Catalysed by aspartate aminotransferase: aspC.
- D-Alanine <=> D-Alanyl-D-alanine. ATP + 2 D-Alanine <=> ADP + Orthophosphate + D-Alanyl-D-alanine (R01150, EC 6.3.2.4). Catalysed by D-alanine-D-alanine ligase: ddl (AARI_14400).
- Pyruvate <=> Mercaptopyruvate. Mercaptopyruvate + Thioredoxin <=> Hydrogen sulfide + Pyruvate + Thioredoxin disulfide (R03105, EC 2.8.1.2). Catalysed by thiosulfate/3-mercaptopyruvate sulfurtransferase: AARI_12440, AARI_19740.
- Pyruvate <=> Acetate. Pyruvate + Ubiquinone + H2O <=> Acetate + Ubiquinol + CO2 (R03145, EC 1.2.5.1). Catalysed by pyruvate dehydrogenase (quinone): poxB (AARI_17870).
- 3-Sulfinylpyruvate <=> 3-Sulfino-L-alanine. 3-Sulfino-L-alanine + 2-Oxoglutarate <=> 3-Sulfinylpyruvate + L-Glutamate (R02619, EC 2.6.1.1). Catalysed by aspartate aminotransferase: aspC.
- L-Cysteine + [Enzyme]-cysteine <=> [Enzyme]-S-sulfanylcysteine. [Enzyme]-cysteine + L-Cysteine <=> [Enzyme]-S-sulfanylcysteine + L-Alanine (R07460, EC 2.8.1.7). Catalysed by cysteine desulfurase: AARI_13480, AARI_21150.
- Taurine <=> Sulfoacetaldehyde. Taurine + 2-Oxoglutarate <=> Sulfoacetaldehyde + L-Glutamate (R01684, EC 2.6.1.55). Catalysed by taurine---2-oxoglutarate transaminase: AARI_25950.
- Pyruvate <=> (R)-Lactate. (R)-Lactate + Quinone <=> Pyruvate + Hydroquinone (R11591, EC 1.1.5.12). Catalysed by D-lactate dehydrogenase (quinone): dld.
- Mercaptopyruvate <=> L-Cysteine. L-Cysteine + 2-Oxoglutarate <=> Mercaptopyruvate + Glutamate (R00896, EC 2.6.1.1). Catalysed by aspartate aminotransferase: aspC.
- Phosphoenolpyruvate <=> Pyruvate. Nucleoside triphosphate + Pyruvate <=> NDP + Phosphoenolpyruvate (R02320, EC 2.7.1.40). Catalysed by pyruvate kinase: pyk.
- Oxaloacetate <=> L-Aspartate. L-Aspartate + H2O + Oxygen <=> Oxaloacetate + Ammonia + Hydrogen peroxide (R00357, EC 1.4.3.16). Catalysed by L-aspartate oxidase: nadB.
- 2-Oxoglutarate <=> Succinyl-CoA. 2-Oxoglutarate + CoA + NAD+ <=> Succinyl-CoA + CO2 + NADH + H+ (R08549, EC 1.2.1.105). Catalysed by dihydrolipoyl dehydrogenase: lpdA; multifunctional 2-oxoglutarate metabolism enzyme: sucA.
- D-Glutamate <=> D-Glutamine. D-Glutamine + H2O <=> D-Glutamate + Ammonia (R01579, EC 3.5.1.2). Catalysed by glutaminase: glsA, AARI_32090; phosphoribosylformylglycinamidine synthase subunit PurQ / glutaminase: purQ.
- Succinate semialdehyde <=> 2,4-Dihydroxyhept-2-enedioate. Succinate semialdehyde + Pyruvate <=> 2,4-Dihydroxyhept-2-enedioate (R01647, EC 4.1.2.52). Catalysed by 4-hydroxy-2-oxoheptanedioate aldolase: hpcH (AARI_06170).
- 2-Hydroxy-6-oxoocta-2,4,7-trienoate <=> 3-Vinylcatechol. 3-Vinylcatechol + Oxygen <=> 2-Hydroxy-6-oxoocta-2,4,7-trienoate (R05404, EC 1.13.11.2). Catalysed by catechol 2,3-dioxygenase: AARI_14960.
- 2-Methylpropanoyl-CoA <=> 2-Methylprop-2-enoyl-CoA. 2-Methylpropanoyl-CoA + Acceptor <=> 2-Methylprop-2-enoyl-CoA + Reduced acceptor (R02661, EC 1.3.8.5). Catalysed by short-chain 2-methylacyl-CoA dehydrogenase: AARI_09950.
- (S)-3-Hydroxyisobutyrate <=> (S)-Methylmalonate semialdehyde. (S)-3-Hydroxyisobutyrate + NAD+ <=> (S)-Methylmalonate semialdehyde + NADH + H+ (R05066, EC 1.1.1.31). Catalysed by 3-hydroxyisobutyrate dehydrogenase: mmsB (AARI_01890), mmsB (AARI_27060).
- (S)-Methylmalonate semialdehyde <=> Propanoyl-CoA. (S)-Methylmalonate semialdehyde + CoA + NAD+ <=> Propanoyl-CoA + CO2 + NADH + H+ (R00935, EC 1.2.1.27). Catalysed by malonate-semialdehyde dehydrogenase (acetylating) / methylmalonate-semialdehyde dehydrogenase: msmA.
- (S)-Methylmalonate semialdehyde <=> Methylmalonate. (S)-Methylmalonate semialdehyde + NAD+ + H2O <=> Methylmalonate + NADH + H+ (R03869, EC 1.2.1.3). Catalysed by aldehyde dehydrogenase (NAD+): AARI_00620, AARI_07370.
- (S)-Methylmalonate semialdehyde <=> L-3-Aminoisobutanoate. L-3-Aminoisobutanoate + 2-Oxoglutarate <=> (S)-Methylmalonate semialdehyde + L-Glutamate (R04188, EC 2.6.1.22). Catalysed by 4-aminobutyrate aminotransferase / (S)-3-amino-2-methylpropionate transaminase / 5-aminovalerate transaminase: gabT.
- 2-Methylpropanoyl-CoA <=> [Dihydrolipoyllysine-residue (2-methylpropanoyl)transferase] S-(2-methylpropanoyl)dihydrolipoyllysine. 2-Methylpropanoyl-CoA + Enzyme N6-(dihydrolipoyl)lysine <=> CoA + [Dihydrolipoyllysine-residue (2-methylpropanoyl)transferase] S-(2-methylpropanoyl)dihydrolipoyllysine (R02662, EC 2.3.1.168). Catalysed by 2-oxoisovalerate dehydrogenase E2 component (dihydrolipoyl transacylase): AARI_09810, AARI_24250, AARI_28690.
- D-Phenylalanine <=> Phenylpyruvate. D-Phenylalanine + H2O + Quinone <=> Phenylpyruvate + Ammonia + Hydroquinone (R01374, EC 1.4.5.1). Catalysed by D-amino-acid dehydrogenase: AARI_03470.
- 2-Phenylacetamide <=> Phenylacetic acid. 2-Phenylacetamide + H2O <=> Phenylacetic acid + Ammonia (R02540, EC 3.5.1.4). Catalysed by amidase: AARI_00670.
- Maleylpyruvate <=> 3-Fumarylpyruvate (R03868, EC 5.2.1.4). Catalysed by maleylpyruvate isomerase: AARI_11530, AARI_33270.
- L-Phenylalanine <=> 2-Phenylacetamide. L-Phenylalanine + Oxygen <=> 2-Phenylacetamide + CO2 (R00698, EC 1.11.1.21). Catalysed by catalase-peroxidase: AARI_02500.
- Mandelonitrile <=> Prunasin. Prunasin + H2O <=> Mandelonitrile + D-Glucose (R02558, EC 3.2.1.21). Catalysed by beta-glucosidase: bglC (AARI_04990).
- Prunasin <=> Amygdalin. Prunasin + D-Glucose <=> Amygdalin + H2O (R02985, EC 3.2.1.21). Catalysed by beta-glucosidase: bglC.
- Quercetin <=> Isoquercitrin. Isoquercitrin + H2O <=> Quercetin + beta-D-Glucose (R13065, EC 3.2.1.21). Catalysed by beta-glucosidase: bglC.
- 4-Coumaryl alcohol <=> p-Hydroxyphenyl lignin (R04007, EC 1.11.1.21). Catalysed by catalase-peroxidase: AARI_02500.
- Coniferyl alcohol <=> Guaiacyl lignin (R02596, EC 1.11.1.21). Catalysed by catalase-peroxidase: AARI_02500.
- Sinapyl alcohol <=> Syringyl lignin (R03919, EC 1.11.1.21). Catalysed by catalase-peroxidase: AARI_02500.
- Itaconate <=> Itaconyl-CoA. ATP + Itaconate + CoA <=> ADP + Orthophosphate + Itaconyl-CoA (R02404, EC 6.2.1.5). Catalysed by succinyl-CoA synthetase alpha subunit: sucD; succinyl-CoA synthetase beta subunit: sucC.
- D-Fructose 6-phosphate <=> D-Fructose 1,6-bisphosphate. Diphosphate + D-Fructose 6-phosphate <=> Orthophosphate + D-Fructose 1,6-bisphosphate (R00764, EC 2.7.1.90). Catalysed by ATP-dependent phosphofructokinase / diphosphate-dependent phosphofructokinase: pfkA.
- GTP <=> Guanosine 3'-diphosphate 5'-triphosphate. ATP + GTP <=> AMP + Guanosine 3'-diphosphate 5'-triphosphate (R00429, EC 2.7.6.5). Catalysed by GTP diphosphokinase / guanosine-3',5'-bis(diphosphate) 3'-diphosphatase: AARI_17420; GTP pyrophosphokinase: AARI_23960.
- Guanosine 3'-diphosphate 5'-triphosphate <=> Guanosine 3',5'-bis(diphosphate). Guanosine 3'-diphosphate 5'-triphosphate + H2O <=> Guanosine 3',5'-bis(diphosphate) + Orthophosphate (R03409, EC 3.6.1.11, 3.6.1.40). Catalysed by exopolyphosphatase / guanosine-5'-triphosphate,3'-diphosphate pyrophosphatase: AARI_07420, AARI_24750.
- Guanosine 3',5'-bis(diphosphate) <=> GDP. Guanosine 3',5'-bis(diphosphate) + H2O <=> GDP + Diphosphate (R00336, EC 3.1.7.2). Catalysed by GTP diphosphokinase / guanosine-3',5'-bis(diphosphate) 3'-diphosphatase: AARI_17420.
- GDP <=> GTP. GTP + Pyruvate <=> GDP + Phosphoenolpyruvate (R00430, EC 2.7.1.40). Catalysed by pyruvate kinase: pyk.
- GTP <=> 3',5'-Cyclic GMP. GTP <=> 3',5'-Cyclic GMP + Diphosphate (R00434, EC 4.6.1.1). Catalysed by adenylate cyclase: cya (AARI_08600).
- Guanosine <=> Guanine. Guanosine + H2O <=> Guanine + D-Ribose (R01677, EC 3.2.2.1). Catalysed by purine nucleosidase: AARI_31690.
- Guanine <=> GMP. GMP + Diphosphate <=> Guanine + 5-Phospho-alpha-D-ribose 1-diphosphate (R01229, EC 2.4.2.8). Catalysed by hypoxanthine phosphoribosyltransferase: hpt (AARI_00830).
- Xanthosine <=> Xanthine. Xanthosine + H2O <=> Xanthine + D-Ribose (R02143, EC 3.2.2.1). Catalysed by purine nucleosidase: AARI_31690.
- Xanthine <=> Xanthosine 5'-phosphate. Xanthosine 5'-phosphate + Diphosphate <=> Xanthine + 5-Phospho-alpha-D-ribose 1-diphosphate (R02142, EC 2.4.2.8). Catalysed by hypoxanthine phosphoribosyltransferase: hpt.
- Xanthosine 5'-phosphate <=> Xanthosine. Xanthosine 5'-phosphate + H2O <=> Xanthosine + Orthophosphate (R02719, EC 3.1.3.5). Catalysed by 5'-nucleotidase: AARI_02770; 5'-nucleotidase: nagD.
